One subsystem of AGORA2 Escherichia coli PA25, a genome-scale metabolic model of Escherichia coli PA25, version 2.01: 9 reactions and 8 genes.

1. Ferrochelatase, Cytosol
   Fe2+ + Protoporphyrin => 2 proton + Protoheme  (cytosol)
   Genes: ECPA25_RS23355

2. Heme O synthase, EC 2.5.1.-
   Farnesyl diphosphate + Water + Protoheme => Heme O + Diphosphate  (cytosol)
   Genes: ECPA25_RS23590

3. glutamate-1-semialdehyde aminotransferase, EC 5.4.3.8
   L-Glutamate 1-semialdehyde <=> 5-Amino-4-oxopentanoate  (cytosol)
   Genes: ECPA25_RS00230

4. Porphobilinogen Synthase, EC 4.2.1.24
   2 5-Amino-4-oxopentanoate => 2 Water + proton + Porphobilinogen  (cytosol)
   Genes: ECPA25_RS23885

5. Hydroxymethylbilane Synthase, EC 2.5.1.61, 4.3.1.8
   Water + 4 Porphobilinogen => Hydroxymethylbilane + 4 Ammonium  (cytosol)
   Genes: ECPA25_RS03940

6. Uroporphyrinogen-Iii Synthase, EC 4.2.1.75
   Hydroxymethylbilane => Water + Uroporphyrinogen III  (cytosol)
   Genes: ECPA25_RS03945

7. Uroporphyrinogen Decarboxylase (Uroporphyrinogen Iii), EC 4.1.1.37
   4 proton + Uroporphyrinogen III => 4 Carbon dioxide + Coproporphyrinogen III  (cytosol)
   Genes: ECPA25_RS02985

8. Coproporphyrinogen Oxidase (O2 Required), EC 1.3.3.3
   Coproporphyrinogen III + 2 proton + O2 => 2 Carbon dioxide + 2 Water + Protoporphyrinogen IX  (cytosol)
   Genes: ECPA25_RS10795

9. uroporphyrinogen decarboxylase (uroporphyrinogen I), EC 4.1.1.37
   UroporphyrinogenI + 4 proton => 4 Carbon dioxide + Coproporphyrinogen I  (cytosol)
   Genes: ECPA25_RS02985

Genes: ECPA25_RS10795, ECPA25_RS23355, ECPA25_RS00230, ECPA25_RS23590, ECPA25_RS03940, ECPA25_RS23885, ECPA25_RS03945, ECPA25_RS02985

Subsystem: Heme synthesis